model_modified (SysBioChalmers/EnzymeConstrained_humanModels): Terpenoid backbone biosynthesis
Organism: Homo sapiens
15 reactions and 12 genes.

1. HMR_6901, EC 2.5.1.91
   farnesyl-PP + 7 isopentenyl-pPP -> all-trans-decaprenyl-diphosphate + 7 PPi  (cytosol)
   Genes: PDSS1 or PDSS2

2. HMR_6903, EC 2.5.1.39
   4-hydroxybenzoate + all-trans-decaprenyl-diphosphate -> 3-decaprenyl-4-hydroxybenzoate + PPi  (mitochondria)
   Genes: COQ2

3. HMR_6904, EC 1.14.13.-
   3-decaprenyl-4-hydroxybenzoate + H+ + NADPH + O2 -> 3,4-dihydroxy-5-all-trans-decaprenylbenzoate + H2O + NADP+  (mitochondria)
   Genes: COQ6

4. HMR_6905, EC 2.1.1.114
   3,4-dihydroxy-5-all-trans-decaprenylbenzoate + SAM -> 3-methoxy-4-hydroxy-5-all-trans-decaprenylbenzoate + H+ + SAH  (mitochondria)
   Genes: COQ3

5. HMR_6906, EC 4.1.1.-
   3-methoxy-4-hydroxy-5-all-trans-decaprenylbenzoate + H+ -> 2-methoxy-6-(all-trans-decaprenyl)phenol + CO2  (mitochondria)

6. HMR 6907, EC 1.14.13.-
   2-methoxy-6-(all-trans-decaprenyl)phenol + 3 H+ + NADPH + O2 -> 2-methoxy-6-all trans-decaprenyl-2-methoxy-1,4-benzoquinol + H2O + NADP+  (mitochondria)
   Genes: COQ6

7. 2-Methoxy-6-Polyprenyl-1, 4-Benzoquinol Methylase, EC 2.1.1.201
   2-methoxy-6-all trans-decaprenyl-2-methoxy-1,4-benzoquinol + SAM -> 6-methoxy-3-methyl-2-all-trans-decaprenyl-1,4-benzoquinol + H+ + SAH  (mitochondria)
   Genes: COQ5

8. HMR 6909, EC 1.14.-.-
   6-methoxy-3-methyl-2-all-trans-decaprenyl-1,4-benzoquinol + H+ + NADPH + O2 -> 3-demethylubiquinol-10 + H2O + NADP+  (mitochondria)
   Genes: COQ7

9. 3-Demethylubiquinol 3-O-Methyltransferase, EC 2.1.1.64
   3-demethylubiquinol-10 + SAM -> 2 H+ + SAH + ubiquinol  (mitochondria)
   Genes: COQ3

10. HMR_7165
   cysteine -> [protein]-L-cysteine + H2O  (cytosol)

11. HMR_7166, EC 2.5.1.58
   [protein]-L-cysteine + farnesyl-PP -> PPi + S-farnesyl-protein  (cytosol)
   Genes: FNTA and FNTB

12. HMR_7167, EC 3.4.22.-
   H2O + S-farnesyl-protein -> [protein C terminal]-S-farnesyl-L-cysteine  (cytosol)
   Genes: ZMPSTE24

13. HMR_7168, EC 2.1.1.100
   [protein C terminal]-S-farnesyl-L-cysteine + SAM -> [protein C terminal]-S-farnesyl-L-cysteine-methyl ester + H+ + SAH  (cytosol)
   Genes: ICMT

14. HMR_7169
   [protein C terminal]-S-farnesyl-L-cysteine-methyl ester + H2O -> farnesylcysteine  (cytosol)

15. HMR_7170, EC 1.8.3.5, 1.8.3.6
   farnesylcysteine + H2O + O2 -> 2-trans,6-trans-farnesal + cysteine + H2O2  (cytosol)
   Genes: PCYOX1